One subsystem of Path2Models BMID000000141352, a genome-scale metabolic model of Eggerthella sp. (strain YY7918): 42 reactions and 11 genes.
The model assigns no subsystems; reactions are grouped by the KEGG pathway of their KEGG reaction, so a group may be only a fragment of its pathway. Arrows are two-way because the pipeline did not curate directions.

- H(+) + NADH(2-) + trans-Hexadec-2-enoyl-[acp] <=> NAD(+) + palmitoyl-[acyl-carrier protein] in the intracellular. Hexadecanoyl-[acyl-carrier protein]:malonyl-CoA C-acyltransferase(decarboxylating, oxoacyl- and enoyl-reducing) (EC 1.3.1.9, 2.3.1.86), encoded by EGYY_19620.
- CO(2) + 3-Oxostearoyl-[acp] + holo-[acyl-carrier protein] <=> carboxyacetyl-[acyl-carrier protein] + palmitoyl-[acyl-carrier protein] in the intracellular. R07762 (EC 2.3.1.179, 2.3.1.199, 2.3.1.41), encoded by EGYY_19590.
- H(+) + trans-Hexadec-2-enoyl-[acp] + NADPH <=> NADP(+) + palmitoyl-[acyl-carrier protein] in the intracellular. Hexadecanoyl-[acyl-carrier protein:malonyl-CoA C-acyltransferase(decarboxylating, oxoacyl- and enoyl-reducing and thioester-hydrolysing) (EC 1.3.1.10, 2.3.1.85), encoded by EGYY_19620.
- H(+) + 3-Oxostearoyl-[acp] + NADPH <=> 3-Hydroxyoctadecanoyl-[acp] + NADP(+) in the intracellular. R07763 (EC 1.1.1.100), encoded by EGYY_04080 or EGYY_19600.
- H2O + (2E)-Octadecenoyl-[acp] <=> 3-Hydroxyoctadecanoyl-[acp] in the intracellular. R07764 (EC 4.2.1.134), encoded by EGYY_19580.
- H(+) + 3-oxopalmitoyl-[acyl-carrier protein] + NADPH <=> (3R)-3-Hydroxypalmitoyl-[acyl-carrier protein] + NADP(+) in the intracellular. (3R)-3-Hydroxypalmitoyl-[acyl-carrier-protein]:NADP+ oxidoreductase (EC 1.1.1.100, 2.3.1.85, 2.3.1.86), encoded by EGYY_04080 or EGYY_19600.
- H2O + trans-Hexadec-2-enoyl-[acp] <=> (3R)-3-Hydroxypalmitoyl-[acyl-carrier protein] in the intracellular. (3R)-3-Hydroxypalmitoyl-[acyl-carrier-protein] hydro-lyase (EC 2.3.1.85, 2.3.1.86, 4.2.1.59, 4.2.1.61), encoded by EGYY_19580.
- H(+) + 3-Oxotetradecanoyl-[acp] + NADPH <=> (3R)-3-Hydroxytetradecanoyl-[acyl-carrier protein] + NADP(+) in the intracellular. (3R)-3-Hydroxytetradecanoyl-[acyl-carrier-protein]:NADP+ oxidoreductase (EC 1.1.1.100, 2.3.1.85, 2.3.1.86), encoded by EGYY_04080 or EGYY_19600.
- H2O + trans-Tetradec-2-enoyl-[acp] <=> (3R)-3-Hydroxytetradecanoyl-[acyl-carrier protein] in the intracellular. (3R)-3-Hydroxypalmitoyl-[acyl-carrier-protein] hydro-lyase (EC 2.3.1.85, 2.3.1.86, 4.2.1.59, 4.2.1.61), encoded by EGYY_19580.
- H(+) + 3-Oxododecanoyl-[acp] + NADPH <=> (R)-3-Hydroxydodecanoyl-[acp] + NADP(+) in the intracellular. (3R)-3-Hydroxydodecanoyl-[acyl-carrier-protein]:NADP+ oxidoreductase (EC 1.1.1.100, 2.3.1.85, 2.3.1.86), encoded by EGYY_04080 or EGYY_19600.
- H2O + trans-Dodec-2-enoyl-[acp] <=> (R)-3-Hydroxydodecanoyl-[acp] in the intracellular. (3R)-3-Hydroxybutanoyl-[acyl-carrier-protein] hydro-lyase (EC 2.3.1.85, 2.3.1.86, 4.2.1.58, 4.2.1.59, 4.2.1.60, 4.2.1.61), encoded by EGYY_19580.
- H(+) + 3-Oxodecanoyl-[acp] + NADPH <=> (3R)-3-Hydroxydecanoyl-[acyl-carrier protein] + NADP(+) in the intracellular. (3R)-3-Hydroxydecanoyl-[acyl-carrier-protein]:NADP+ oxidoreductase (EC 1.1.1.100, 2.3.1.85, 2.3.1.86), encoded by EGYY_04080 or EGYY_19600.
- H2O + trans-Dec-2-enoyl-[acp] <=> (3R)-3-Hydroxydecanoyl-[acyl-carrier protein] in the intracellular. (3R)-3-Hydroxybutanoyl-[acyl-carrier-protein] hydro-lyase (EC 2.3.1.85, 2.3.1.86, 4.2.1.58, 4.2.1.59, 4.2.1.60, 4.2.1.61), encoded by EGYY_19580.
- H(+) + 3-Oxooctanoyl-[acp] + NADPH <=> (3R)-3-Hydroxyoctanoyl-[acyl-carrier protein] + NADP(+) in the intracellular. (3R)-3-Hydroxyoctanoyl-[acyl-carrier-protein]:NADP+ oxidoreductase (EC 1.1.1.100, 2.3.1.85, 2.3.1.86), encoded by EGYY_04080 or EGYY_19600.
- H2O + trans-Oct-2-enoyl-[acp] <=> (3R)-3-Hydroxyoctanoyl-[acyl-carrier protein] in the intracellular. (3R)-3-Hydroxybutanoyl-[acyl-carrier-protein] hydro-lyase (EC 2.3.1.85, 2.3.1.86, 4.2.1.58, 4.2.1.59, 4.2.1.61), encoded by EGYY_19580.
- H(+) + 3-Oxohexanoyl-[acp] + NADPH <=> (R)-3-Hydroxyhexanoyl-[acp] + NADP(+) in the intracellular. (3R)-3-Hydroxyhexanoyl-[acyl-carrier-protein]:NADP+ oxidoreductase (EC 1.1.1.100, 2.3.1.85, 2.3.1.86), encoded by EGYY_04080 or EGYY_19600.
- H2O + trans-Hex-2-enoyl-[acp] <=> (R)-3-Hydroxyhexanoyl-[acp] in the intracellular. (3R)-3-Hydroxybutanoyl-[acyl-carrier-protein] hydro-lyase (EC 2.3.1.85, 2.3.1.86, 4.2.1.58, 4.2.1.59), encoded by EGYY_19580.
- H(+) + acetoacetyl-[acyl-carrier protein] + NADPH <=> NADP(+) + (3R)-3-Hydroxybutanoyl-[acyl-carrier protein] in the intracellular. (3R)-3-Hydroxybutanoyl-[acyl-carrier protein]:NADP+ oxidoreductase (EC 1.1.1.100, 2.3.1.85, 2.3.1.86), encoded by EGYY_04080 or EGYY_19600.
- H2O + But-2-enoyl-[acyl-carrier protein] <=> (3R)-3-Hydroxybutanoyl-[acyl-carrier protein] in the intracellular. (3R)-3-Hydroxybutanoyl-[acyl-carrier-protein] hydro-lyase (EC 4.2.1.58, 4.2.1.59), encoded by EGYY_19580.
- H(+) + trans-Tetradec-2-enoyl-[acp] + NADPH <=> NADP(+) + myristoyl-[acyl-carrier protein] in the intracellular. Tetradecanoyl-[acyl-carrier protein]:malonyl-CoA C-acyltransferase(decarboxylating, oxoacyl- and enoyl-reducing and thioester-hydrolysing) (EC 1.3.1.10, 2.3.1.85), encoded by EGYY_19620.
- H(+) + NADH(2-) + trans-Tetradec-2-enoyl-[acp] <=> myristoyl-[acyl-carrier protein] + NAD(+) in the intracellular. Tetradecanoyl-[acyl-carrier protein]:malonyl-CoA C-acyltransferase(decarboxylating, oxoacyl- and enoyl-reducing) (EC 1.3.1.9, 2.3.1.86), encoded by EGYY_19620.
- CO(2) + 3-oxopalmitoyl-[acyl-carrier protein] + holo-[acyl-carrier protein] <=> carboxyacetyl-[acyl-carrier protein] + myristoyl-[acyl-carrier protein] in the intracellular. Tetradecanoyl-[acyl-carrier protein]:malonyl-[acyl-carrier-protein] C-acyltransferase (decarboxylating) (EC 2.3.1.179, 2.3.1.180, 2.3.1.41, 2.3.1.85, 2.3.1.86), encoded by EGYY_19590.
- acetyl-[acyl-carrier protein] + carboxyacetyl-[acyl-carrier protein] <=> acetoacetyl-[acyl-carrier protein] + CO(2) + holo-[acyl-carrier protein] in the intracellular. Acyl-[acyl-carrier-protein]:malonyl-[acyl-carrier-protein] C-acyltransferase (decarboxylating) (EC 2.3.1.179, 2.3.1.180, 2.3.1.41, 2.3.1.85, 2.3.1.86), encoded by EGYY_03030 or EGYY_19590.
- CoA + acetyl-[acyl-carrier protein] <=> acetyl-CoA(4-) + holo-[acyl-carrier protein] in the intracellular. acetyl-CoA:[acyl-carrier-protein] S-acetyltransferase (EC 2.3.1.179, 2.3.1.180, 2.3.1.38, 2.3.1.41, 2.3.1.85, 2.3.1.86), encoded by EGYY_03030.
- CO(2) + 3-Oxotetradecanoyl-[acp] + holo-[acyl-carrier protein] <=> carboxyacetyl-[acyl-carrier protein] + a dodecanoyl-[acp] in the intracellular. dodecanoyl-[acyl-carrier-protein]:malonyl-[acyl-carrier-protein] C-acyltransferase (decarboxylating) (EC 2.3.1.179, 2.3.1.180, 2.3.1.41, 2.3.1.85, 2.3.1.86), encoded by EGYY_19590.
- H(+) + NADH(2-) + trans-Dodec-2-enoyl-[acp] <=> a dodecanoyl-[acp] + NAD(+) in the intracellular. Dodecanoyl-[acyl-carrier protein]:malonyl-CoA C-acyltransferase(decarboxylating, oxoacyl- and enoyl-reducing) (EC 1.3.1.9, 2.3.1.86), encoded by EGYY_19620.
- H(+) + trans-Dodec-2-enoyl-[acp] + NADPH <=> NADP(+) + a dodecanoyl-[acp] in the intracellular. Dodecanoyl-[acyl-carrier protein]: malonyl-CoA C-acyltransferase(decarboxylating, oxoacyl- and enoyl-reducing and thioester-hydrolysing) (EC 1.3.1.10, 2.3.1.85), encoded by EGYY_19620.
- H(+) + trans-Dec-2-enoyl-[acp] + NADPH <=> decanoyl-[acyl-carrier protein] + NADP(+) in the intracellular. Decanoyl-[acyl-carrier protein]:malonyl-CoA C-acyltransferase(decarboxylating, oxoacyl- and enoyl-reducing and thioester-hydrolysing) (EC 1.3.1.10, 2.3.1.85), encoded by EGYY_19620.
- H(+) + NADH(2-) + trans-Dec-2-enoyl-[acp] <=> decanoyl-[acyl-carrier protein] + NAD(+) in the intracellular. Decanoyl-[acyl-carrier protein]:malonyl-CoA C-acyltransferase(decarboxylating, oxoacyl- and enoyl-reducing) (EC 1.3.1.9, 2.3.1.86), encoded by EGYY_19620.
- CO(2) + 3-Oxododecanoyl-[acp] + holo-[acyl-carrier protein] <=> decanoyl-[acyl-carrier protein] + carboxyacetyl-[acyl-carrier protein] in the intracellular. Decanoyl-[acyl-carrier protein]:malonyl-[acyl-carrier-protein] C-acyltransferase (decarboxylating) (EC 2.3.1.179, 2.3.1.180, 2.3.1.41, 2.3.1.85, 2.3.1.86), encoded by EGYY_19590.
- CO(2) + 3-Oxodecanoyl-[acp] + holo-[acyl-carrier protein] <=> carboxyacetyl-[acyl-carrier protein] + octanoyl-[acyl-carrier protein] in the intracellular. Octanoyl-[acyl-carrier protein]:malonyl-[acyl-carrier-protein] C-acyltransferase (decarboxylating) (EC 2.3.1.179, 2.3.1.180, 2.3.1.41, 2.3.1.85, 2.3.1.86), encoded by EGYY_19590.
- CO(2) + 3-Oxooctanoyl-[acp] + holo-[acyl-carrier protein] <=> carboxyacetyl-[acyl-carrier protein] + Hexanoyl-[acp] in the intracellular. hexanoyl-[acyl-carrier protein]:malonyl-[acyl-carrier-protein] C-acyltransferase (decarboxylating) (EC 2.3.1.179, 2.3.1.180, 2.3.1.41, 2.3.1.85, 2.3.1.86), encoded by EGYY_19590.
- H(+) + NADH(2-) + trans-Hex-2-enoyl-[acp] <=> Hexanoyl-[acp] + NAD(+) in the intracellular. Hexanoyl-[acyl-carrier protein]:malonyl-CoA C-acyltransferase(decarboxylating, oxoacyl- and enoyl-reducing) (EC 1.3.1.9, 2.3.1.86), encoded by EGYY_19620.
- H(+) + trans-Hex-2-enoyl-[acp] + NADPH <=> Hexanoyl-[acp] + NADP(+) in the intracellular. Hexanoyl-[acyl-carrier protein]:oxoacyl- and enoyl-reducing and thioester-hydrolysing) (EC 1.3.1.10, 2.3.1.85), encoded by EGYY_19620.
- H(+) + trans-Oct-2-enoyl-[acp] + NADPH <=> NADP(+) + octanoyl-[acyl-carrier protein] in the intracellular. Octanoyl-[acyl-carrier protein]:malonyl-CoA C-acyltransferase(decarboxylating, oxoacyl- and enoyl-reducing and thioester-hydrolysing) (EC 1.3.1.10, 2.3.1.85), encoded by EGYY_19620.
- H(+) + But-2-enoyl-[acyl-carrier protein] + NADPH <=> Butyryl-[acp] + NADP(+) in the intracellular. Butyryl-[acyl-carrier protein]:malonyl-CoA C-acyltransferase(decarboxylating, oxoacyl- and enoyl-reducing and thioester-hydrolysing) (EC 1.3.1.10), encoded by EGYY_19620.
- H(+) + NADH(2-) + But-2-enoyl-[acyl-carrier protein] <=> Butyryl-[acp] + NAD(+) in the intracellular. Butyryl-[acyl-carrier protein]:malonyl-CoA C-acyltransferase(decarboxylating, oxoacyl- and enoyl-reducing) (EC 1.3.1.9, 2.3.1.86), encoded by EGYY_19620.
- CO(2) + 3-Oxohexanoyl-[acp] + holo-[acyl-carrier protein] <=> carboxyacetyl-[acyl-carrier protein] + Butyryl-[acp] in the intracellular. butyryl-[acyl-carrier protein]:malonyl-[acyl-carrier-protein] C-acyltransferase (decarboxylating) (EC 2.3.1.179, 2.3.1.180, 2.3.1.41, 2.3.1.85, 2.3.1.86), encoded by EGYY_19590.
- CoA + carboxyacetyl-[acyl-carrier protein] <=> malonyl-CoA(5-) + holo-[acyl-carrier protein] in the intracellular. Malonyl-CoA:[acyl-carrier-protein] S-malonyltransferase (EC 2.3.1.0, 2.3.1.39, 2.3.1.85, 2.3.1.86), encoded by EGYY_19610.
- H(+) + malonyl-CoA(5-) + ADP + phosphate <=> acetyl-CoA(4-) + ATP + bicarbonate in the intracellular. Acetyl-CoA:carbon-dioxide ligase (ADP-forming) (EC 6.4.1.2), encoded by EGYY_02570 or EGYY_02580 or EGYY_05880 or EGYY_19570.
- H(+) + NADH(2-) + trans-Oct-2-enoyl-[acp] <=> NAD(+) + octanoyl-[acyl-carrier protein] in the intracellular. Octanoyl-[acyl-carrier protein]:malonyl-CoA C-acyltransferase(decarboxylating, oxoacyl- and enoyl-reducing) (EC 1.3.1.9, 2.3.1.86), encoded by EGYY_19620.
- H(+) + NADH(2-) + (2E)-Octadecenoyl-[acp] <=> Octadecanoyl-[acyl-carrier protein] + NAD(+) in the intracellular. R07765 (EC 1.3.1.93), encoded by EGYY_19620.

Genes: EGYY_19620, EGYY_19580, EGYY_19590, EGYY_04080, EGYY_19600, EGYY_03030, EGYY_19610, EGYY_02570, EGYY_02580, EGYY_05880, EGYY_19570

Subsystem: Fatty acid biosynthesis